One subsystem of filtered-Reactions.tbl (DriesClose/Validation-PaRMMoSaHN), a genome-scale metabolic model of an organism or community that the file does not name: 7 reactions and 8 genes.

reaction | equation | compartment | EC | gene rule | PMID
chorismate pyruvate-lyase (amino-accepting; anthranilate-forming) | NH3 + Chorismate => H2O + H+ + Pyruvate + Anthranilate | cytosol | 4.1.3.27 | KDHFCO_05410 and (KDHFCO_05415 or KDHFCO_06030) | -
N-(5-Phospho-D-ribosyl)anthranilate:pyrophosphate phosphoribosyl-transferase | PRPP + Anthranilate => PPi + H+ + N-5-phosphoribosyl-anthranilate | cytosol | 2.4.2.18 | KDHFCO_05420 | -
N-(5-Phospho-beta-D-ribosyl)anthranilate ketol-isomerase | N-5-phosphoribosyl-anthranilate <=> 1-(2-carboxyphenylamino)-1-deoxyribulose 5-phosphate | cytosol | 5.3.1.24 | KDHFCO_06760 | -
1-(2-Carboxyphenylamino)-1-deoxy-D-ribulose-5-phosphate carboxy-lyase(cyclizing) | H+ + 1-(2-carboxyphenylamino)-1-deoxyribulose 5-phosphate => H2O + CO2 + Indoleglycerol phosphate | cytosol | 4.1.1.48 | KDHFCO_05445 | -
(1S,2R)-1-C-(indol-3-yl)glycerol 3-phosphate D-glyceraldehyde-3-phosphate-lyase | Indoleglycerol phosphate <=> indol + Glyceraldehyde3-phosphate | cytosol | 4.2.1.20 | KDHFCO_05460 and KDHFCO_05465 | -
L-serine hydro-lyase (adding indole; L-tryptophan-forming) | L-Serine + indol => H2O + L-Tryptophan | cytosol | 4.2.1.20 | KDHFCO_05460 and KDHFCO_05465 | -
Chorismate pyruvate-lyase (amino-accepting) | L-Glutamine + Chorismate => H+ + Pyruvate + L-Glutamate + Anthranilate | cytosol | 4.1.3.27 | KDHFCO_05410 and (KDHFCO_05415 or KDHFCO_06030) | -

Genes: KDHFCO_05460, KDHFCO_05465, KDHFCO_05410, KDHFCO_05415, KDHFCO_06030, KDHFCO_05420, KDHFCO_05445, KDHFCO_06760

Subsystem: L-tryptophan biosynthesis